Carbon fixation pathways in prokaryotes in Clostridium sp. BNL1100
Subsystem of Path2Models BMID000000140403, a genome-scale metabolic model of Clostridium sp. BNL1100. It holds 24 reactions and 44 genes.
The model assigns no subsystems; reactions are grouped by the KEGG pathway of their KEGG reaction, so a group may be only a fragment of its pathway. Arrows are two-way because the pipeline did not curate directions.

1. (S)-malate hydro-lyase (fumarate-forming), EC 4.2.1.2
   H2O + fumarate(2-) <-> (S)-malate  (intracellular)
   Genes: Clo1100_0817 or Clo1100_0818
   KEGG R01082

2. (S)-malate:NAD+ oxidoreductase, EC 1.1.1.299, 1.1.1.37, 1.1.1.38
   H(+) + NADH(2-) + oxaloacetate <-> NAD(+) + (S)-malate  (intracellular)
   Genes: MetaCyc_GJVM_135_MONOMER
   KEGG R00342

3. 5-methyltetrahydrofolate:NAD+ oxidoreductase, EC 1.5.1.20
   H(+) + NADH(2-) + (6R)-5,10-methylenetetrahydrofolate <-> 5-methyltetrahydrofolate(2-) + NAD(+)  (intracellular)
   Genes: Clo1100_0575 or MetaCyc_GJVM_574_MONOMER
   KEGG R07168

4. (S)-3-Hydroxybutanoyl-CoA:NAD+ oxidoreductase, EC 1.1.1.157, 1.1.1.211, 1.1.1.35
   H(+) + NADH(2-) + acetoacetyl-CoA(4-) <-> (S)-3-hydroxybutanoyl-CoA(4-) + NAD(+)  (intracellular)
   Genes: Clo1100_0882
   KEGG R01975

5. isocitrate hydro-lyase (cis-aconitate-forming), EC 4.2.1.3
   H2O + cis-aconitate(3-) <-> isocitrate(3-)  (intracellular)
   Genes: Clo1100_2582
   KEGG R01900

6. Isocitrate:NADP+ oxidoreductase (decarboxylating), EC 1.1.1.42
   CO(2) + 2-oxoglutarate + NADPH <-> NADP(+) + isocitrate(3-)  (intracellular)
   Genes: Clo1100_0631
   KEGG R00267

7. 5,10-methylenetetrahydrofolate:NADP+ oxidoreductase, EC 1.5.1.5
   (6R)-5,10-methylenetetrahydrofolate + NADP(+) <-> (6R)-5,10-methenyltetrahydrofolate + NADPH  (intracellular)
   Genes: Clo1100_1667 or MetaCyc_GJVM_1665_MONOMER
   KEGG R01220

8. 5,10-Methenyltetrahydrofolate 5-hydrolase (decyclizing), EC 3.5.4.9, 6.3.4.3
   H2O + (6R)-5,10-methenyltetrahydrofolate <-> H(+) + 10-formyltetrahydrofolate(2-)  (intracellular)
   Genes: Clo1100_1667 or MetaCyc_GJVM_1665_MONOMER
   KEGG R01655

9. Formate:tetrahydrofolate ligase (ADP-forming), EC 3.5.4.9, 6.3.4.3
   ATP + formate + (6S)-5,6,7,8-tetrahydrofolate <-> 10-formyltetrahydrofolate(2-) + ADP + phosphate  (intracellular)
   Genes: Clo1100_0021 or Clo1100_2586 or Clo1100_2587 or MetaCyc_GJVM_21_MONOMER
   KEGG R00943

10. formate:NADP+ oxidoreductase, EC 1.2.1.2, 1.2.1.43
   formate + NADP(+) <-> CO(2) + NADPH  (intracellular)
   KEGG R00134

11. pyruvate:ferredoxin 2-oxidoreductase (CoA-acetylating), EC 1.2.7.-, 1.2.7.1
   H(+) + CO(2) + reduced ferredoxin + acetyl-CoA(4-) <-> CoA + oxidized ferredoxin + pyruvate  (intracellular)
   Genes: Clo1100_4033 or Clo1100_4034 or Clo1100_4035 or Clo1100_4036 or Clo1100_0018 or Clo1100_2895 or Clo1100_0626 or Clo1100_4064 or Clo1100_4065
   KEGG R01196

12. 2-oxoglutarate:ferredoxin oxidoreductase (decarboxylating), EC 1.2.7.3
   2 H(+) + CO(2) + 2 reduced ferredoxin + succinyl-CoA(5-) <-> CoA + 2 oxidized ferredoxin + 2-oxoglutarate  (intracellular)
   Genes: Clo1100_1588 or Clo1100_1589 or Clo1100_1590 or Clo1100_1591
   KEGG R01197

13. carbon-monoxide,water:ferredoxin oxidoreductase, EC 1.2.7.4
   CO(2) + reduced ferredoxin <-> oxidized ferredoxin + H2O + carbon monoxide(1+)  (intracellular)
   Genes: Clo1100_0798 or Clo1100_1430 or Clo1100_3687
   KEGG R07157

14. ATP:pyruvate,water phosphotransferase, EC 2.7.9.2
   H2O + pyruvate + ATP <-> 2 H(+) + AMP + phosphoenolpyruvate + phosphate  (intracellular)
   Genes: Clo1100_1988 or Clo1100_0638 or MetaCyc_GJVM_1924_MONOMER or MetaCyc_GJVM_1986_MONOMER
   KEGG R00199

15. phosphate:oxaloacetate carboxy-lyase (adding phosphate;phosphoenolpyruvate-forming), EC 4.1.1.31
   H(+) + oxaloacetate + phosphate <-> CO(2) + H2O + phosphoenolpyruvate  (intracellular)
   Genes: Clo1100_0221
   KEGG R00345

16. Pyruvate:carbon-dioxide ligase (ADP-forming), EC 6.4.1.1
   pyruvate + ATP + bicarbonate <-> H(+) + oxaloacetate + ADP + phosphate  (intracellular)
   Genes: Clo1100_2057 or MetaCyc_GJVM_2056_MONOMER
   KEGG R00344

17. acetyl-CoA:oxaloacetate C-acetyltransferase [(pro-S)-carboxymethyl-forming, ADP-phosphorylating], EC 2.3.3.8, 4.1.3.6
   CoA + citrate + ATP <-> acetyl-CoA(4-) + oxaloacetate + ADP + phosphate  (intracellular)
   Genes: Clo1100_0636
   KEGG R00352

18. Acetate:CoA ligase (AMP-forming), EC 6.2.1.1
   diphosphate(3-) + AMP + acetyl-CoA(4-) <-> CoA + acetate + ATP  (intracellular)
   Genes: Clo1100_1491
   KEGG R00235

19. ATP:acetate phosphotransferase, EC 2.7.2.1, 2.7.2.15
   acetyl phosphate(2-) + ADP <-> acetate + ATP  (intracellular)
   Genes: Clo1100_2541 or MetaCyc_GJVM_2538_MONOMER
   KEGG R00315

20. acetyl-CoA:phosphate acetyltransferase, EC 2.3.1.8
   CoA + acetyl phosphate(2-) <-> acetyl-CoA(4-) + phosphate  (intracellular)
   Genes: Clo1100_2542 or MetaCyc_GJVM_2539_MONOMER
   KEGG R00230

21. (3S)-3-carboxy-3-hydroxypropanoyl-CoA glyoxylate-lyase (acetyl-CoA-forming), EC 4.1.3.24
   acetyl-CoA(4-) + glyoxylate <-> (S)-malyl-CoA  (intracellular)
   KEGG R00473

22. citrate hydro-lyase (cis-aconitate-forming), EC 4.2.1.3, 4.2.1.4
   H2O + cis-aconitate(3-) <-> citrate  (intracellular)
   Genes: Clo1100_2582 or MetaCyc_GJVM_2579_MONOMER
   KEGG R01325

23. Vinylacetyl-CoA delta3-delta2-isomerase, EC 5.3.3.3
   crotonoyl-CoA(4-) <-> vinylacetyl-CoA(4-)  (intracellular)
   KEGG R03031

24. 4-hydroxybutanoyl-CoA hydro-lyase, EC 4.2.1.120
   H2O + vinylacetyl-CoA(4-) <-> 4-hydroxybutyryl-CoA(4-)  (intracellular)
   KEGG R05337

Genes: Clo1100_4033, Clo1100_4034, Clo1100_4035, Clo1100_4036, Clo1100_0018, Clo1100_2895, Clo1100_0626, Clo1100_4064, Clo1100_4065, Clo1100_1491, Clo1100_1588, Clo1100_1589, Clo1100_1590, Clo1100_1591, Clo1100_0817, Clo1100_0818, Clo1100_2582, MetaCyc_GJVM_2579_MONOMER, Clo1100_2542, MetaCyc_GJVM_2539_MONOMER, Clo1100_2541, MetaCyc_GJVM_2538_MONOMER, Clo1100_0631, Clo1100_1988, Clo1100_0638, MetaCyc_GJVM_1924_MONOMER, MetaCyc_GJVM_1986_MONOMER, Clo1100_0575, MetaCyc_GJVM_574_MONOMER, Clo1100_1667, MetaCyc_GJVM_1665_MONOMER, Clo1100_0021, Clo1100_2586, Clo1100_2587, MetaCyc_GJVM_21_MONOMER, Clo1100_0798, Clo1100_1430, Clo1100_3687, Clo1100_0882, Clo1100_0636, Clo1100_0221, Clo1100_2057, MetaCyc_GJVM_2056_MONOMER, MetaCyc_GJVM_135_MONOMER